One subsystem of 1017.4 (emmamglass/PATHGENN), a genome-scale metabolic model of Capnocytophaga gingivalis: 9 reactions and 13 genes.
The model file names no subsystems; reactions are grouped by the subsystem or pathway that their identifiers have in BiGG, VMH, KEGG or MetaCyc, so a group may be only a fragment of its pathway.
Gene identifiers with a prefix, such as cgh:CGC50_00435, appear to be sequence matches in KEGG and can belong to other species.

- D-Allose 6-phosphate <=> Allulose 6-phosphate in the cytosol. D-Allose-6-Phosphate Aldose-Ketose-Isomerase (EC 5.3.1.-), encoded by cgh:CGC50_00435.
- D-fructose-1-phosphate <=> D-Glyceraldehyde + Glycerone-phosphate in the cytosol. D-Fructose 1-phosphate D-glyceraldehyde-3-phosphate-lyase (EC 4.1.2.13), encoded by cgh:CGC50_13070 or cgh:CGC50_08045.
- Levan + H2O <=> D-Fructose in the cytosol. beta-D-Fructan fructohydrolase (EC 3.2.1.80), encoded by cgh:CGC50_04335 or lpap:LBPC_0342.
- D-Fructose + ATP <=> ADP + H+ + 6-O-phosphonato-beta-D-fructofuranose in the cytosol. ATP:D-fructose 6-phosphotransferase (EC 2.7.1.1, 2.7.1.4), encoded by cgh:CGC50_04340.
- D-mannose-6-phosphate <=> 6-O-phosphonato-beta-D-fructofuranose in the cytosol. D-mannose-6-phosphate aldose-ketose-isomerase (EC 5.3.1.8), encoded by cgh:CGC50_12745.
- D-Mannose1-phosphate + GTP => PPi + GDP-mannose in the cytosol. Mannose-1-Phosphate Guanylyltransferase (EC 2.7.7.13), encoded by cgh:CGC50_02190 or ful:C4N20_04100.
- GDP-mannose => H2O + GDP-4-dehydro-D-rhamnose in the cytosol. GDP-D-mannose 4,6-dehydratase (EC 4.2.1.47), encoded by hty:BN2458_PEG0800 or cgh:CGC50_01630.
- GDP-4-dehydro-D-rhamnose + NADPH + H+ <=> GDP-L-fucose + NADP in the cytosol. GDP-L-fucose synthase (EC 1.1.1.271), encoded by cgh:CGC50_01645.
- D-Mannose1-phosphate <=> D-mannose-6-phosphate in the cytosol. D-Mannose 6-phosphate 1,6-phosphomutase (EC 5.4.2.8), encoded by cgh:CGC50_00105.

Subsystem: Fructose and mannose metabolism